One subsystem of Path2Models BMID000000141032, a genome-scale metabolic model of Ralstonia solanacearum (strain GMI1000): 2 reactions and 9 genes.
The model assigns no subsystems; reactions are grouped by the KEGG pathway of their KEGG reaction, so a group may be only a fragment of its pathway. Arrows are two-way because the pipeline did not curate directions.

1. L-tyrosine:2-oxoglutarate aminotransferase, EC 2.6.1.1, 2.6.1.5, 2.6.1.57, 2.6.1.9
   2-oxoglutarate + L-tyrosine zwitterion <-> 3-(4-hydroxyphenyl)pyruvate + L-glutamate  (intracellular)
   Genes: RSc1096 or RSp0943 or RSp1232 or RSc0905 or RSc2951 or RSc1010 or MetaCyc_GCVU_1017_MONOMER

2. Prephenate:NAD+ oxidoreductase(decarboxylating), EC 1.3.1.12, 1.3.1.43, 1.3.1.52
   prephenate + NAD(+) <-> NADH(2-) + CO(2) + 3-(4-hydroxyphenyl)pyruvate  (intracellular)
   Genes: RSc0906 or MetaCyc_GCVU_912_MONOMER

Genes: RSc1096, RSp0943, RSp1232, RSc0905, RSc2951, RSc1010, MetaCyc_GCVU_1017_MONOMER, RSc0906, MetaCyc_GCVU_912_MONOMER

Subsystem: Novobiocin biosynthesis